A KEGG organism pathway
Organism: Clostridium botulinum A ATCC 19397 (Prokaryotes > Bacteria > Clostridia > Clostridium)
Genes are placed on KEGG's reference pathway by orthology. The organism may not use every step.

## Interactions and regulation (reference wiring, genes placed by orthology)
- Key: -> activation, -| inhibition, => induced expression, =| repressed expression, --- binding, -+- dissociation, ..> indirect effect, -/- lost interaction, ... state change.
- CLB_0375 [agrD]/CLB_0382 [agrD] is linked to CLB_1218 [agrC] via AIP-1/AIP-2/AIP-3
- CLB_1218 [agrC] -> CLB_1217 [agrA] (phosphorylation)
- CLB_1217 [agrA] => CLB_1217 [agrA]; CLB_1218 [agrC]; CLB_0375 [agrD]/CLB_0382 [agrD]; CLB_0374 [agrB]/CLB_0381 [agrB]
- luxS is linked to R-THMF (relation type not given)
- CLB_0374 [agrB]/CLB_0381 [agrB] is linked to CLB_1218 [agrC] via GBAP
- spaK/CLB_1863 [nisK] -> spaR/CLB_1864 [nisR] (phosphorylation)
- spaR/CLB_1864 [nisR] => spaK/CLB_1863 [nisK]; spaR/CLB_1864 [nisR]; CLB_1602 [nisF]; CLB_1603 [nisE]; CLB_1604 [nisG]

## Genes
- luxS (CLB_0766): S-ribosylhomocysteinase LuxS [K07173; EC 4.4.1.21]
- hfq (CLB_1732): RNA chaperone Hfq [K03666]
- CLB_2121: phenazine biosynthesis protein, PhzF family [K06998; EC 5.3.3.17]
- CLB_1854: glutamate decarboxylase [K01580; EC 4.1.1.15]
- CLB_0386: amino acid permease family protein [K20265]
- CLB_2339: amino acid permease family protein [K20265]
- CLB_1146: putative ABC transporter, solute-binding protein [K02055]
- CLB_1148: ABC transporter, permease protein [K02053]
- CLB_1147: ABC transporter, permease protein [K02054]
- CLB_1149: ABC transporter, ATP-binding protein [K02052]
- CLB_0494: putative high-affinity branched-chain amino acid ABC transporter, amino acid-binding protein [K01999]
- CLB_0495: high-affinity branched-chain amino acid ABC transporter, permease protein [K01997]
- CLB_0496: putative high-affinity branched-chain amino acid ABC transporter, permease protein [K01998]
- CLB_0497: putative high-affinity branched chain amino acid ABC transporter, ATP-binding protein [K01995]
- CLB_0498: putative high-affinity branched chain amino acid ABC transporter, ATP-binding protein [K01996]
- CLB_1363: transcriptional regulator, Crp/Fnr family [K10914]
- ribD (CLB_2832): riboflavin biosynthesis protein RibD [K11752; EC 3.5.4.26, 1.1.1.193]
- CLB_0905: putative membrane protein [K09936]
- CLB_3669: putative membrane protein [K09936]
- CLB_0375: putative lipoprotein [K07800]
- CLB_0382: hypothetical protein [K07800]
- CLB_0374: putative accessory gene regulator protein B [K07813]
- CLB_0381: putative accessory gene regulator protein B [K07813]
- CLB_1218: sensor histidine kinase [K07706; EC 2.7.13.3]
- CLB_1217: DNA-binding response regulator, LytTr family [K07707]
- CLB_3185: oligopeptide/dipeptide ABC transporter, oligopeptide/dipeptide-binding protein [K15580]
- CLB_3321: bacterial extracellular solute-binding protein, family 5 [K15580]
- CLB_3184: oligopeptide/dipeptide ABC transporter, permease protein [K15581]
- CLB_3183: oligopeptide/dipeptide ABC transporter, permease protein [K15582]
- CLB_3182: oligopeptide/dipeptide ABC transporter, ATP-binding protein [K15583]
- CLB_3181: oligopeptide/dipeptide ABC transporter, ATP-binding protein [K10823]
- CLB_0856: methyl-accepting chemotaxis protein/bacterial extracellular solute-binding protein, family 5 [K02035]
- CLB_1256: putative oligopeptide ABC transporter, oligopeptide-binding protein [K02035]
- CLB_1381: peptide/opine/nickel uptake ABC transporter, PepT family, substrate-binding protein [K02035]
- CLB_1688: peptide/opine/nickel uptake ABC transporter, PepT family, substrate-binding protein [K02035]
- CLB_1255: putative oligopeptide ABC transporter, permease protein [K02033]
- CLB_1382: peptide/opine/nickel uptake ABC transporter, PepT family, permease protein [K02033]
- CLB_1689: peptide/opine/nickel uptake ABC transporter, PepT family, permease protein [K02033]
- CLB_1254: putative oligopeptide ABC transporter, permease protein [K02034]
- CLB_1383: peptide/opine/nickel uptake ABC transporter, PepT family, permease protein [K02034]
- CLB_1690: peptide/opine/nickel uptake ABC transporter, PepT family, permease protein [K02034]
- CLB_1384: peptide/opine/nickel uptake ABC transporter, PepT family, ATP-binding protein [K02031]
- CLB_1691: ABC transporter, ATP-binding protein [K02031, K02032]
- oxaA (CLB_3738): putative sporulation protein/membrane protein insertase, OxaA family [K03217]
- secE (CLB_3551): preprotein translocase, SecE subunit [K03073]
- secG (CLB_0272): preprotein translocase, SecG subunit [K03075]
- secY (CLB_3517): preprotein translocase, SecY subunit [K03076]
- yajC (CLB_3096): preprotein translocase, YajC subunit [K03210]
- secA (CLB_0213): preprotein translocase, SecA subunit [K03070; EC 7.4.2.8]
- ftsY (CLB_2315): signal recognition particle-docking protein FtsY [K03110]
- ffh (CLB_2313): signal recognition particle protein [K03106; EC 3.6.5.4]
- spo0A (CLB_1809): sporulation transcription factor Spo0A [K07699]
- CLB_2576: putative phospholipase C [K01114; EC 3.1.4.3]
- spaK (CLB_1606): putative lantibiotic biosynthesis sensor histidine kinase [K20487; EC 2.7.13.3]
- CLB_1863: sensor histidine kinase [K20487; EC 2.7.13.3]
- spaR (CLB_1605): putative lantibiotic biosynthesis regulatory protein [K20488]
- CLB_1864: DNA-binding response regulator [K20488]
- CLB_1602: antibiotic ABC transporter, ATP-binding protein [K20490]
- CLB_1603: putative lantibiotic ABC transporter, permease protein [K20491]
- CLB_1604: putative lantibiotic ABC transporter, permease protein [K20492]

This pathway is Quorum sensing - Clostridium botulinum A ATCC 19397.
KEGG pathway cba02024
Class: Cellular Processes > Cellular community - prokaryotes

Quorum sensing (QS) is a regulatory system that allows bacteria to share information about cell density and adjust gene expression accordingly. All QS bacteria produce and release chemical signal molecules called autoinducers (AIs) that increase in concentration as a function of cell density. The most commonly studied AIs belong to one of the following three categories: acylated homoserine lactones, also referred to as AI-1, used by Gram-negative bacteria; peptide signals, used by Gram-positive bacteria; and AI-2, used by both Gram-negative and Gram-positive bacteria. QS can be divided into at least 4 steps: production of AIs by the bacterial cell; release of AIs, either actively or passively, into the surrounding environment; recognition of AIs by specific receptors; and leading to changes in gene regulation once they exceed a threshold concentration. The processes controlled by QS include virulence, competence, conjugation, antibiotic production, motility, sporulation, and biofilm formation.
